One subsystem of Male whole body metabolic reconstruction, Harvetta. (Digital-Metabolic-Twin-Centre/gpuGEM), a genome-scale metabolic model of Homo sapiens: 594 reactions and 6 genes (part 1 of 4).

1. "Heparan Sulfate Proteoglycan Protease, Lysosomal (Endosome)"
   H2O + Heparan Sulfate Proteoglycan → Protein-Linked Serine Residue (Glycosaminoglycan Attachment Site) + Heparan sulfate  (compartment l)

2. "N-Acetylglucosamine-6-Sulfatase, Lysosomal"
   H2O + Heparan sulfate ⇌ Hydrogen Ion + Sulfate + "Heparan Sulfate, Degradation Product 1"  (compartment l)
   Genes: GNS

3. "N-Acetylglucosamine-3-Sulfatase, Lysosomal"
   H2O + "Heparan Sulfate, Degradation Product 10" ⇌ Hydrogen Ion + Sulfate + "Heparan Sulfate, Degradation Product 11"  (compartment l)

4. "N-Acetylglucosamine-3-Sulfatase, Lysosomal"
   H2O + "Heparan Sulfate, Degradation Product 17" ⇌ Hydrogen Ion + Sulfate + "Heparan Sulfate, Degradation Product 18"  (compartment l)

5. "N-Acetylglucosamine-3-Sulfatase, Lysosomal"
   H2O + "GlcNac(3S)-Alpha-1,4-Glca-Beta-1,3-Gal-Beta-1,3-Gal-Beta-1,4-Xylose" ⇌ Hydrogen Ion + Sulfate + GlcNac-Glca-(Gal)2-Xyl  (compartment l)

6. "N-Acetylglucosamine-6-Sulfatase, Lysosomal"
   H2O + "Heparan Sulfate, Degradation Product 5" ⇌ Hydrogen Ion + Sulfate + "Heparan Sulfate, Degradation Product 6"  (compartment l)
   Genes: GNS

7. "N-Acetylglucosamine-6-Sulfatase, Lysosomal"
   H2O + "Heparan Sulfate, Degradation Product 11" ⇌ Hydrogen Ion + Sulfate + "Heparan Sulfate, Degradation Product 12"  (compartment l)
   Genes: GNS

8. "Heparan-N-Sulfatase, Lysosomal"
   H2O + "Heparan Sulfate, Degradation Product 12" → Hydrogen Ion + Sulfate + "Heparan Sulfate, Degradation Product 13"  (compartment l)
   Genes: SGSH

9. "Heparan-Glucosaminide N-Acetyltransferase, Lysosomal"
   Acetyl-CoA [cytosol] + "Heparan Sulfate, Degradation Product 13" [compartment l] → CoA [cytosol] + Hydrogen Ion [compartment l] + "Heparan Sulfate, Degradation Product 14" [compartment l]

10. "Alpha-N-Acetylglucosaminidase, Lysosomal"
   H2O + "Heparan Sulfate, Degradation Product 14" → N-Acetyl-D-glucosamine + "Heparan Sulfate, Degradation Product 15"  (compartment l)
   Genes: NAGLU

11. "Iduronate-2-Sulfatase, Lysosomal"
   H2O + "Heparan Sulfate, Degradation Product 15" → Hydrogen Ion + Sulfate + "Heparan Sulfate, Degradation Product 16"  (compartment l)
   Genes: IDS or IDS

12. "Alpha-L-Iduronidase, Lysosomal"
   H2O + "Heparan Sulfate, Degradation Product 16" → Iduronic acid + "Heparan Sulfate, Degradation Product 17"  (compartment l)
   Genes: IDUA

13. "Heparan-N-Sulfatase, Lysosomal"
   H2O + "Heparan Sulfate, Degradation Product 6" → Hydrogen Ion + Sulfate + "Heparan Sulfate, Degradation Product 7"  (compartment l)
   Genes: SGSH

14. "Heparan-Glucosaminide N-Acetyltransferase, Lysosomal"
   Acetyl-CoA [cytosol] + "Heparan Sulfate, Degradation Product 7" [compartment l] → CoA [cytosol] + Hydrogen Ion [compartment l] + "Heparan Sulfate, Degradation Product 8" [compartment l]

15. "Alpha-N-Acetylglucosaminidase, Lysosomal"
   H2O + "Heparan Sulfate, Degradation Product 8" → N-Acetyl-D-glucosamine + "Heparan Sulfate, Degradation Product 9"  (compartment l)
   Genes: NAGLU

16. "Beta-Glucuronidase, Lysosomal"
   H2O + "Heparan Sulfate, Degradation Product 9" → D-Glucuronic acid + "Heparan Sulfate, Degradation Product 10"  (compartment l)
   Genes: GUSB

17. "Alpha-N-Acetylglucosaminidase, Lysosomal"
   H2O + GlcNac-Glca-(Gal)2-Xyl → N-Acetyl-D-glucosamine + "Glca-Beta-1,3-Gal-Beta-1,3-Gal-Beta-1,4-Xylose"  (compartment l)
   Genes: NAGLU

18. "Degradation of Proteoglycan Linkage Region, Lysosomal"
   3 H2O + "Glca-Beta-1,3-Gal-Beta-1,3-Gal-Beta-1,4-Xylose" → 2 D-Galactose + D-Glucuronic acid + D-Xylose  (compartment l)

19. "Heparan-N-Sulfatase, Lysosomal"
   H2O + "Heparan Sulfate, Degradation Product 18" → Hydrogen Ion + Sulfate + "Heparan Sulfate, Degradation Product 19"  (compartment l)
   Genes: SGSH

20. "Heparan-Glucosaminide N-Acetyltransferase, Lysosomal"
   Acetyl-CoA [cytosol] + "Heparan Sulfate, Degradation Product 19" [compartment l] → CoA [cytosol] + Hydrogen Ion [compartment l] + "Heparan Sulfate, Degradation Product 20" [compartment l]

21. "Alpha-N-Acetylglucosaminidase, Lysosomal"
   H2O + "Heparan Sulfate, Degradation Product 20" → N-Acetyl-D-glucosamine + "Idoa2S-Beta-1,4-GlcNac(3S)-Alpha-1,4-Glca-Beta-1,3-Gal-Beta-1,3-Gal-Beta-1,4-Xylose"  (compartment l)
   Genes: NAGLU

22. "Iduronate-2-Sulfatase, Lysosomal"
   H2O + "Idoa2S-Beta-1,4-GlcNac(3S)-Alpha-1,4-Glca-Beta-1,3-Gal-Beta-1,3-Gal-Beta-1,4-Xylose" → Hydrogen Ion + Sulfate + "Idoa-Beta-1,4-GlcNac(3S)-Alpha-1,4-Glca-Beta-1,3-Gal-Beta-1,3-Gal-Beta-1,4-Xylose"  (compartment l)
   Genes: IDS or IDS

23. "Alpha-L-Iduronidase, Lysosomal"
   H2O + "Idoa-Beta-1,4-GlcNac(3S)-Alpha-1,4-Glca-Beta-1,3-Gal-Beta-1,3-Gal-Beta-1,4-Xylose" → Iduronic acid + "GlcNac(3S)-Alpha-1,4-Glca-Beta-1,3-Gal-Beta-1,3-Gal-Beta-1,4-Xylose"  (compartment l)
   Genes: IDUA

24. "Heparan-N-Sulfatase, Lysosomal"
   H2O + "Heparan Sulfate, Degradation Product 1" → Hydrogen Ion + Sulfate + "Heparan Sulfate, Degradation Product 2"  (compartment l)
   Genes: SGSH

25. "Heparan-Glucosaminide N-Acetyltransferase, Lysosomal"
   Acetyl-CoA [cytosol] + "Heparan Sulfate, Degradation Product 2" [compartment l] → CoA [cytosol] + Hydrogen Ion [compartment l] + "Heparan Sulfate, Degradation Product 3" [compartment l]

26. "Alpha-N-Acetylglucosaminidase, Lysosomal"
   H2O + "Heparan Sulfate, Degradation Product 3" → N-Acetyl-D-glucosamine + "Heparan Sulfate, Degradation Product 4"  (compartment l)
   Genes: NAGLU

27. "Alpha-L-Iduronidase, Lysosomal"
   H2O + "Heparan Sulfate, Degradation Product 4" → "Heparan Sulfate, Degradation Product 5" + Iduronic acid  (compartment l)
   Genes: IDUA

28. "Heparan Sulfate Proteoglycan Protease, Lysosomal (Endosome)"
   H2O + Heparan Sulfate Proteoglycan → Protein-Linked Serine Residue (Glycosaminoglycan Attachment Site) + Heparan sulfate  (compartment l)

29. "N-Acetylglucosamine-6-Sulfatase, Lysosomal"
   H2O + Heparan sulfate ⇌ Hydrogen Ion + Sulfate + "Heparan Sulfate, Degradation Product 1"  (compartment l)
   Genes: GNS

30. "N-Acetylglucosamine-3-Sulfatase, Lysosomal"
   H2O + "Heparan Sulfate, Degradation Product 10" ⇌ Hydrogen Ion + Sulfate + "Heparan Sulfate, Degradation Product 11"  (compartment l)

31. "N-Acetylglucosamine-3-Sulfatase, Lysosomal"
   H2O + "Heparan Sulfate, Degradation Product 17" ⇌ Hydrogen Ion + Sulfate + "Heparan Sulfate, Degradation Product 18"  (compartment l)

32. "N-Acetylglucosamine-3-Sulfatase, Lysosomal"
   H2O + "GlcNac(3S)-Alpha-1,4-Glca-Beta-1,3-Gal-Beta-1,3-Gal-Beta-1,4-Xylose" ⇌ Hydrogen Ion + Sulfate + GlcNac-Glca-(Gal)2-Xyl  (compartment l)

33. "N-Acetylglucosamine-6-Sulfatase, Lysosomal"
   H2O + "Heparan Sulfate, Degradation Product 5" ⇌ Hydrogen Ion + Sulfate + "Heparan Sulfate, Degradation Product 6"  (compartment l)
   Genes: GNS

34. "N-Acetylglucosamine-6-Sulfatase, Lysosomal"
   H2O + "Heparan Sulfate, Degradation Product 11" ⇌ Hydrogen Ion + Sulfate + "Heparan Sulfate, Degradation Product 12"  (compartment l)
   Genes: GNS

35. "Heparan-N-Sulfatase, Lysosomal"
   H2O + "Heparan Sulfate, Degradation Product 12" → Hydrogen Ion + Sulfate + "Heparan Sulfate, Degradation Product 13"  (compartment l)
   Genes: SGSH

36. "Heparan-Glucosaminide N-Acetyltransferase, Lysosomal"
   Acetyl-CoA [cytosol] + "Heparan Sulfate, Degradation Product 13" [compartment l] → CoA [cytosol] + Hydrogen Ion [compartment l] + "Heparan Sulfate, Degradation Product 14" [compartment l]

37. "Alpha-N-Acetylglucosaminidase, Lysosomal"
   H2O + "Heparan Sulfate, Degradation Product 14" → N-Acetyl-D-glucosamine + "Heparan Sulfate, Degradation Product 15"  (compartment l)
   Genes: NAGLU

38. "Iduronate-2-Sulfatase, Lysosomal"
   H2O + "Heparan Sulfate, Degradation Product 15" → Hydrogen Ion + Sulfate + "Heparan Sulfate, Degradation Product 16"  (compartment l)
   Genes: IDS or IDS

39. "Alpha-L-Iduronidase, Lysosomal"
   H2O + "Heparan Sulfate, Degradation Product 16" → Iduronic acid + "Heparan Sulfate, Degradation Product 17"  (compartment l)
   Genes: IDUA

40. "Heparan-N-Sulfatase, Lysosomal"
   H2O + "Heparan Sulfate, Degradation Product 6" → Hydrogen Ion + Sulfate + "Heparan Sulfate, Degradation Product 7"  (compartment l)
   Genes: SGSH

41. "Heparan-Glucosaminide N-Acetyltransferase, Lysosomal"
   Acetyl-CoA [cytosol] + "Heparan Sulfate, Degradation Product 7" [compartment l] → CoA [cytosol] + Hydrogen Ion [compartment l] + "Heparan Sulfate, Degradation Product 8" [compartment l]

42. "Alpha-N-Acetylglucosaminidase, Lysosomal"
   H2O + "Heparan Sulfate, Degradation Product 8" → N-Acetyl-D-glucosamine + "Heparan Sulfate, Degradation Product 9"  (compartment l)
   Genes: NAGLU

43. "Beta-Glucuronidase, Lysosomal"
   H2O + "Heparan Sulfate, Degradation Product 9" → D-Glucuronic acid + "Heparan Sulfate, Degradation Product 10"  (compartment l)
   Genes: GUSB

44. "Alpha-N-Acetylglucosaminidase, Lysosomal"
   H2O + GlcNac-Glca-(Gal)2-Xyl → N-Acetyl-D-glucosamine + "Glca-Beta-1,3-Gal-Beta-1,3-Gal-Beta-1,4-Xylose"  (compartment l)
   Genes: NAGLU

45. "Degradation of Proteoglycan Linkage Region, Lysosomal"
   3 H2O + "Glca-Beta-1,3-Gal-Beta-1,3-Gal-Beta-1,4-Xylose" → 2 D-Galactose + D-Glucuronic acid + D-Xylose  (compartment l)

46. "Heparan-N-Sulfatase, Lysosomal"
   H2O + "Heparan Sulfate, Degradation Product 18" → Hydrogen Ion + Sulfate + "Heparan Sulfate, Degradation Product 19"  (compartment l)
   Genes: SGSH

47. "Heparan-Glucosaminide N-Acetyltransferase, Lysosomal"
   Acetyl-CoA [cytosol] + "Heparan Sulfate, Degradation Product 19" [compartment l] → CoA [cytosol] + Hydrogen Ion [compartment l] + "Heparan Sulfate, Degradation Product 20" [compartment l]

48. "Alpha-N-Acetylglucosaminidase, Lysosomal"
   H2O + "Heparan Sulfate, Degradation Product 20" → N-Acetyl-D-glucosamine + "Idoa2S-Beta-1,4-GlcNac(3S)-Alpha-1,4-Glca-Beta-1,3-Gal-Beta-1,3-Gal-Beta-1,4-Xylose"  (compartment l)
   Genes: NAGLU

49. "Iduronate-2-Sulfatase, Lysosomal"
   H2O + "Idoa2S-Beta-1,4-GlcNac(3S)-Alpha-1,4-Glca-Beta-1,3-Gal-Beta-1,3-Gal-Beta-1,4-Xylose" → Hydrogen Ion + Sulfate + "Idoa-Beta-1,4-GlcNac(3S)-Alpha-1,4-Glca-Beta-1,3-Gal-Beta-1,3-Gal-Beta-1,4-Xylose"  (compartment l)
   Genes: IDS or IDS

50. "Alpha-L-Iduronidase, Lysosomal"
   H2O + "Idoa-Beta-1,4-GlcNac(3S)-Alpha-1,4-Glca-Beta-1,3-Gal-Beta-1,3-Gal-Beta-1,4-Xylose" → Iduronic acid + "GlcNac(3S)-Alpha-1,4-Glca-Beta-1,3-Gal-Beta-1,3-Gal-Beta-1,4-Xylose"  (compartment l)
   Genes: IDUA

51. "Heparan-N-Sulfatase, Lysosomal"
   H2O + "Heparan Sulfate, Degradation Product 1" → Hydrogen Ion + Sulfate + "Heparan Sulfate, Degradation Product 2"  (compartment l)
   Genes: SGSH

52. "Heparan-Glucosaminide N-Acetyltransferase, Lysosomal"
   Acetyl-CoA [cytosol] + "Heparan Sulfate, Degradation Product 2" [compartment l] → CoA [cytosol] + Hydrogen Ion [compartment l] + "Heparan Sulfate, Degradation Product 3" [compartment l]

53. "Alpha-N-Acetylglucosaminidase, Lysosomal"
   H2O + "Heparan Sulfate, Degradation Product 3" → N-Acetyl-D-glucosamine + "Heparan Sulfate, Degradation Product 4"  (compartment l)
   Genes: NAGLU

54. "Alpha-L-Iduronidase, Lysosomal"
   H2O + "Heparan Sulfate, Degradation Product 4" → "Heparan Sulfate, Degradation Product 5" + Iduronic acid  (compartment l)
   Genes: IDUA

55. "Heparan Sulfate Proteoglycan Protease, Lysosomal (Endosome)"
   H2O + Heparan Sulfate Proteoglycan → Protein-Linked Serine Residue (Glycosaminoglycan Attachment Site) + Heparan sulfate  (compartment l)

56. "N-Acetylglucosamine-6-Sulfatase, Lysosomal"
   H2O + Heparan sulfate ⇌ Hydrogen Ion + Sulfate + "Heparan Sulfate, Degradation Product 1"  (compartment l)
   Genes: GNS

57. "N-Acetylglucosamine-3-Sulfatase, Lysosomal"
   H2O + "Heparan Sulfate, Degradation Product 10" ⇌ Hydrogen Ion + Sulfate + "Heparan Sulfate, Degradation Product 11"  (compartment l)

58. "N-Acetylglucosamine-3-Sulfatase, Lysosomal"
   H2O + "Heparan Sulfate, Degradation Product 17" ⇌ Hydrogen Ion + Sulfate + "Heparan Sulfate, Degradation Product 18"  (compartment l)

59. "N-Acetylglucosamine-3-Sulfatase, Lysosomal"
   H2O + "GlcNac(3S)-Alpha-1,4-Glca-Beta-1,3-Gal-Beta-1,3-Gal-Beta-1,4-Xylose" ⇌ Hydrogen Ion + Sulfate + GlcNac-Glca-(Gal)2-Xyl  (compartment l)

60. "N-Acetylglucosamine-6-Sulfatase, Lysosomal"
   H2O + "Heparan Sulfate, Degradation Product 5" ⇌ Hydrogen Ion + Sulfate + "Heparan Sulfate, Degradation Product 6"  (compartment l)
   Genes: GNS

61. "N-Acetylglucosamine-6-Sulfatase, Lysosomal"
   H2O + "Heparan Sulfate, Degradation Product 11" ⇌ Hydrogen Ion + Sulfate + "Heparan Sulfate, Degradation Product 12"  (compartment l)
   Genes: GNS

62. "Heparan-N-Sulfatase, Lysosomal"
   H2O + "Heparan Sulfate, Degradation Product 12" → Hydrogen Ion + Sulfate + "Heparan Sulfate, Degradation Product 13"  (compartment l)
   Genes: SGSH

63. "Heparan-Glucosaminide N-Acetyltransferase, Lysosomal"
   Acetyl-CoA [cytosol] + "Heparan Sulfate, Degradation Product 13" [compartment l] → CoA [cytosol] + Hydrogen Ion [compartment l] + "Heparan Sulfate, Degradation Product 14" [compartment l]

64. "Alpha-N-Acetylglucosaminidase, Lysosomal"
   H2O + "Heparan Sulfate, Degradation Product 14" → N-Acetyl-D-glucosamine + "Heparan Sulfate, Degradation Product 15"  (compartment l)
   Genes: NAGLU

65. "Iduronate-2-Sulfatase, Lysosomal"
   H2O + "Heparan Sulfate, Degradation Product 15" → Hydrogen Ion + Sulfate + "Heparan Sulfate, Degradation Product 16"  (compartment l)
   Genes: IDS or IDS

66. "Alpha-L-Iduronidase, Lysosomal"
   H2O + "Heparan Sulfate, Degradation Product 16" → Iduronic acid + "Heparan Sulfate, Degradation Product 17"  (compartment l)
   Genes: IDUA

67. "Heparan-N-Sulfatase, Lysosomal"
   H2O + "Heparan Sulfate, Degradation Product 6" → Hydrogen Ion + Sulfate + "Heparan Sulfate, Degradation Product 7"  (compartment l)
   Genes: SGSH

68. "Heparan-Glucosaminide N-Acetyltransferase, Lysosomal"
   Acetyl-CoA [cytosol] + "Heparan Sulfate, Degradation Product 7" [compartment l] → CoA [cytosol] + Hydrogen Ion [compartment l] + "Heparan Sulfate, Degradation Product 8" [compartment l]

69. "Alpha-N-Acetylglucosaminidase, Lysosomal"
   H2O + "Heparan Sulfate, Degradation Product 8" → N-Acetyl-D-glucosamine + "Heparan Sulfate, Degradation Product 9"  (compartment l)
   Genes: NAGLU

70. "Beta-Glucuronidase, Lysosomal"
   H2O + "Heparan Sulfate, Degradation Product 9" → D-Glucuronic acid + "Heparan Sulfate, Degradation Product 10"  (compartment l)
   Genes: GUSB

71. "Alpha-N-Acetylglucosaminidase, Lysosomal"
   H2O + GlcNac-Glca-(Gal)2-Xyl → N-Acetyl-D-glucosamine + "Glca-Beta-1,3-Gal-Beta-1,3-Gal-Beta-1,4-Xylose"  (compartment l)
   Genes: NAGLU

72. "Degradation of Proteoglycan Linkage Region, Lysosomal"
   3 H2O + "Glca-Beta-1,3-Gal-Beta-1,3-Gal-Beta-1,4-Xylose" → 2 D-Galactose + D-Glucuronic acid + D-Xylose  (compartment l)

73. "Heparan-N-Sulfatase, Lysosomal"
   H2O + "Heparan Sulfate, Degradation Product 18" → Hydrogen Ion + Sulfate + "Heparan Sulfate, Degradation Product 19"  (compartment l)
   Genes: SGSH

74. "Heparan-Glucosaminide N-Acetyltransferase, Lysosomal"
   Acetyl-CoA [cytosol] + "Heparan Sulfate, Degradation Product 19" [compartment l] → CoA [cytosol] + Hydrogen Ion [compartment l] + "Heparan Sulfate, Degradation Product 20" [compartment l]

75. "Alpha-N-Acetylglucosaminidase, Lysosomal"
   H2O + "Heparan Sulfate, Degradation Product 20" → N-Acetyl-D-glucosamine + "Idoa2S-Beta-1,4-GlcNac(3S)-Alpha-1,4-Glca-Beta-1,3-Gal-Beta-1,3-Gal-Beta-1,4-Xylose"  (compartment l)
   Genes: NAGLU

76. "Iduronate-2-Sulfatase, Lysosomal"
   H2O + "Idoa2S-Beta-1,4-GlcNac(3S)-Alpha-1,4-Glca-Beta-1,3-Gal-Beta-1,3-Gal-Beta-1,4-Xylose" → Hydrogen Ion + Sulfate + "Idoa-Beta-1,4-GlcNac(3S)-Alpha-1,4-Glca-Beta-1,3-Gal-Beta-1,3-Gal-Beta-1,4-Xylose"  (compartment l)
   Genes: IDS or IDS

77. "Alpha-L-Iduronidase, Lysosomal"
   H2O + "Idoa-Beta-1,4-GlcNac(3S)-Alpha-1,4-Glca-Beta-1,3-Gal-Beta-1,3-Gal-Beta-1,4-Xylose" → Iduronic acid + "GlcNac(3S)-Alpha-1,4-Glca-Beta-1,3-Gal-Beta-1,3-Gal-Beta-1,4-Xylose"  (compartment l)
   Genes: IDUA

78. "Heparan-N-Sulfatase, Lysosomal"
   H2O + "Heparan Sulfate, Degradation Product 1" → Hydrogen Ion + Sulfate + "Heparan Sulfate, Degradation Product 2"  (compartment l)
   Genes: SGSH

79. "Heparan-Glucosaminide N-Acetyltransferase, Lysosomal"
   Acetyl-CoA [cytosol] + "Heparan Sulfate, Degradation Product 2" [compartment l] → CoA [cytosol] + Hydrogen Ion [compartment l] + "Heparan Sulfate, Degradation Product 3" [compartment l]

80. "Alpha-N-Acetylglucosaminidase, Lysosomal"
   H2O + "Heparan Sulfate, Degradation Product 3" → N-Acetyl-D-glucosamine + "Heparan Sulfate, Degradation Product 4"  (compartment l)
   Genes: NAGLU

81. "Alpha-L-Iduronidase, Lysosomal"
   H2O + "Heparan Sulfate, Degradation Product 4" → "Heparan Sulfate, Degradation Product 5" + Iduronic acid  (compartment l)
   Genes: IDUA

82. "Heparan Sulfate Proteoglycan Protease, Lysosomal (Endosome)"
   H2O + Heparan Sulfate Proteoglycan → Protein-Linked Serine Residue (Glycosaminoglycan Attachment Site) + Heparan sulfate  (compartment l)

83. "N-Acetylglucosamine-6-Sulfatase, Lysosomal"
   H2O + Heparan sulfate ⇌ Hydrogen Ion + Sulfate + "Heparan Sulfate, Degradation Product 1"  (compartment l)
   Genes: GNS

84. "N-Acetylglucosamine-3-Sulfatase, Lysosomal"
   H2O + "Heparan Sulfate, Degradation Product 10" ⇌ Hydrogen Ion + Sulfate + "Heparan Sulfate, Degradation Product 11"  (compartment l)

85. "N-Acetylglucosamine-3-Sulfatase, Lysosomal"
   H2O + "Heparan Sulfate, Degradation Product 17" ⇌ Hydrogen Ion + Sulfate + "Heparan Sulfate, Degradation Product 18"  (compartment l)

86. "N-Acetylglucosamine-3-Sulfatase, Lysosomal"
   H2O + "GlcNac(3S)-Alpha-1,4-Glca-Beta-1,3-Gal-Beta-1,3-Gal-Beta-1,4-Xylose" ⇌ Hydrogen Ion + Sulfate + GlcNac-Glca-(Gal)2-Xyl  (compartment l)

87. "N-Acetylglucosamine-6-Sulfatase, Lysosomal"
   H2O + "Heparan Sulfate, Degradation Product 5" ⇌ Hydrogen Ion + Sulfate + "Heparan Sulfate, Degradation Product 6"  (compartment l)
   Genes: GNS

88. "N-Acetylglucosamine-6-Sulfatase, Lysosomal"
   H2O + "Heparan Sulfate, Degradation Product 11" ⇌ Hydrogen Ion + Sulfate + "Heparan Sulfate, Degradation Product 12"  (compartment l)
   Genes: GNS

89. "Heparan-N-Sulfatase, Lysosomal"
   H2O + "Heparan Sulfate, Degradation Product 12" → Hydrogen Ion + Sulfate + "Heparan Sulfate, Degradation Product 13"  (compartment l)
   Genes: SGSH

90. "Heparan-Glucosaminide N-Acetyltransferase, Lysosomal"
   Acetyl-CoA [cytosol] + "Heparan Sulfate, Degradation Product 13" [compartment l] → CoA [cytosol] + Hydrogen Ion [compartment l] + "Heparan Sulfate, Degradation Product 14" [compartment l]

91. "Alpha-N-Acetylglucosaminidase, Lysosomal"
   H2O + "Heparan Sulfate, Degradation Product 14" → N-Acetyl-D-glucosamine + "Heparan Sulfate, Degradation Product 15"  (compartment l)
   Genes: NAGLU

92. "Iduronate-2-Sulfatase, Lysosomal"
   H2O + "Heparan Sulfate, Degradation Product 15" → Hydrogen Ion + Sulfate + "Heparan Sulfate, Degradation Product 16"  (compartment l)
   Genes: IDS or IDS

93. "Alpha-L-Iduronidase, Lysosomal"
   H2O + "Heparan Sulfate, Degradation Product 16" → Iduronic acid + "Heparan Sulfate, Degradation Product 17"  (compartment l)
   Genes: IDUA

94. "Heparan-N-Sulfatase, Lysosomal"
   H2O + "Heparan Sulfate, Degradation Product 6" → Hydrogen Ion + Sulfate + "Heparan Sulfate, Degradation Product 7"  (compartment l)
   Genes: SGSH

95. "Heparan-Glucosaminide N-Acetyltransferase, Lysosomal"
   Acetyl-CoA [cytosol] + "Heparan Sulfate, Degradation Product 7" [compartment l] → CoA [cytosol] + Hydrogen Ion [compartment l] + "Heparan Sulfate, Degradation Product 8" [compartment l]

96. "Alpha-N-Acetylglucosaminidase, Lysosomal"
   H2O + "Heparan Sulfate, Degradation Product 8" → N-Acetyl-D-glucosamine + "Heparan Sulfate, Degradation Product 9"  (compartment l)
   Genes: NAGLU

97. "Beta-Glucuronidase, Lysosomal"
   H2O + "Heparan Sulfate, Degradation Product 9" → D-Glucuronic acid + "Heparan Sulfate, Degradation Product 10"  (compartment l)
   Genes: GUSB

98. "Alpha-N-Acetylglucosaminidase, Lysosomal"
   H2O + GlcNac-Glca-(Gal)2-Xyl → N-Acetyl-D-glucosamine + "Glca-Beta-1,3-Gal-Beta-1,3-Gal-Beta-1,4-Xylose"  (compartment l)
   Genes: NAGLU

99. "Degradation of Proteoglycan Linkage Region, Lysosomal"
   3 H2O + "Glca-Beta-1,3-Gal-Beta-1,3-Gal-Beta-1,4-Xylose" → 2 D-Galactose + D-Glucuronic acid + D-Xylose  (compartment l)

100. "Heparan-N-Sulfatase, Lysosomal"
   H2O + "Heparan Sulfate, Degradation Product 18" → Hydrogen Ion + Sulfate + "Heparan Sulfate, Degradation Product 19"  (compartment l)
   Genes: SGSH

101. "Heparan-Glucosaminide N-Acetyltransferase, Lysosomal"
   Acetyl-CoA [cytosol] + "Heparan Sulfate, Degradation Product 19" [compartment l] → CoA [cytosol] + Hydrogen Ion [compartment l] + "Heparan Sulfate, Degradation Product 20" [compartment l]

102. "Alpha-N-Acetylglucosaminidase, Lysosomal"
   H2O + "Heparan Sulfate, Degradation Product 20" → N-Acetyl-D-glucosamine + "Idoa2S-Beta-1,4-GlcNac(3S)-Alpha-1,4-Glca-Beta-1,3-Gal-Beta-1,3-Gal-Beta-1,4-Xylose"  (compartment l)
   Genes: NAGLU

103. "Iduronate-2-Sulfatase, Lysosomal"
   H2O + "Idoa2S-Beta-1,4-GlcNac(3S)-Alpha-1,4-Glca-Beta-1,3-Gal-Beta-1,3-Gal-Beta-1,4-Xylose" → Hydrogen Ion + Sulfate + "Idoa-Beta-1,4-GlcNac(3S)-Alpha-1,4-Glca-Beta-1,3-Gal-Beta-1,3-Gal-Beta-1,4-Xylose"  (compartment l)
   Genes: IDS or IDS

104. "Alpha-L-Iduronidase, Lysosomal"
   H2O + "Idoa-Beta-1,4-GlcNac(3S)-Alpha-1,4-Glca-Beta-1,3-Gal-Beta-1,3-Gal-Beta-1,4-Xylose" → Iduronic acid + "GlcNac(3S)-Alpha-1,4-Glca-Beta-1,3-Gal-Beta-1,3-Gal-Beta-1,4-Xylose"  (compartment l)
   Genes: IDUA

105. "Heparan-N-Sulfatase, Lysosomal"
   H2O + "Heparan Sulfate, Degradation Product 1" → Hydrogen Ion + Sulfate + "Heparan Sulfate, Degradation Product 2"  (compartment l)
   Genes: SGSH

106. "Heparan-Glucosaminide N-Acetyltransferase, Lysosomal"
   Acetyl-CoA [cytosol] + "Heparan Sulfate, Degradation Product 2" [compartment l] → CoA [cytosol] + Hydrogen Ion [compartment l] + "Heparan Sulfate, Degradation Product 3" [compartment l]

107. "Alpha-N-Acetylglucosaminidase, Lysosomal"
   H2O + "Heparan Sulfate, Degradation Product 3" → N-Acetyl-D-glucosamine + "Heparan Sulfate, Degradation Product 4"  (compartment l)
   Genes: NAGLU

108. "Alpha-L-Iduronidase, Lysosomal"
   H2O + "Heparan Sulfate, Degradation Product 4" → "Heparan Sulfate, Degradation Product 5" + Iduronic acid  (compartment l)
   Genes: IDUA

109. "Heparan Sulfate Proteoglycan Protease, Lysosomal (Endosome)"
   H2O + Heparan Sulfate Proteoglycan → Protein-Linked Serine Residue (Glycosaminoglycan Attachment Site) + Heparan sulfate  (compartment l)

110. "N-Acetylglucosamine-6-Sulfatase, Lysosomal"
   H2O + Heparan sulfate ⇌ Hydrogen Ion + Sulfate + "Heparan Sulfate, Degradation Product 1"  (compartment l)
   Genes: GNS

111. "N-Acetylglucosamine-3-Sulfatase, Lysosomal"
   H2O + "Heparan Sulfate, Degradation Product 10" ⇌ Hydrogen Ion + Sulfate + "Heparan Sulfate, Degradation Product 11"  (compartment l)

112. "N-Acetylglucosamine-3-Sulfatase, Lysosomal"
   H2O + "Heparan Sulfate, Degradation Product 17" ⇌ Hydrogen Ion + Sulfate + "Heparan Sulfate, Degradation Product 18"  (compartment l)

113. "N-Acetylglucosamine-3-Sulfatase, Lysosomal"
   H2O + "GlcNac(3S)-Alpha-1,4-Glca-Beta-1,3-Gal-Beta-1,3-Gal-Beta-1,4-Xylose" ⇌ Hydrogen Ion + Sulfate + GlcNac-Glca-(Gal)2-Xyl  (compartment l)

114. "N-Acetylglucosamine-6-Sulfatase, Lysosomal"
   H2O + "Heparan Sulfate, Degradation Product 5" ⇌ Hydrogen Ion + Sulfate + "Heparan Sulfate, Degradation Product 6"  (compartment l)
   Genes: GNS

115. "N-Acetylglucosamine-6-Sulfatase, Lysosomal"
   H2O + "Heparan Sulfate, Degradation Product 11" ⇌ Hydrogen Ion + Sulfate + "Heparan Sulfate, Degradation Product 12"  (compartment l)
   Genes: GNS

116. "Heparan-N-Sulfatase, Lysosomal"
   H2O + "Heparan Sulfate, Degradation Product 12" → Hydrogen Ion + Sulfate + "Heparan Sulfate, Degradation Product 13"  (compartment l)
   Genes: SGSH

117. "Heparan-Glucosaminide N-Acetyltransferase, Lysosomal"
   Acetyl-CoA [cytosol] + "Heparan Sulfate, Degradation Product 13" [compartment l] → CoA [cytosol] + Hydrogen Ion [compartment l] + "Heparan Sulfate, Degradation Product 14" [compartment l]

118. "Alpha-N-Acetylglucosaminidase, Lysosomal"
   H2O + "Heparan Sulfate, Degradation Product 14" → N-Acetyl-D-glucosamine + "Heparan Sulfate, Degradation Product 15"  (compartment l)
   Genes: NAGLU

119. "Iduronate-2-Sulfatase, Lysosomal"
   H2O + "Heparan Sulfate, Degradation Product 15" → Hydrogen Ion + Sulfate + "Heparan Sulfate, Degradation Product 16"  (compartment l)
   Genes: IDS or IDS

120. "Alpha-L-Iduronidase, Lysosomal"
   H2O + "Heparan Sulfate, Degradation Product 16" → Iduronic acid + "Heparan Sulfate, Degradation Product 17"  (compartment l)
   Genes: IDUA

121. "Heparan-N-Sulfatase, Lysosomal"
   H2O + "Heparan Sulfate, Degradation Product 6" → Hydrogen Ion + Sulfate + "Heparan Sulfate, Degradation Product 7"  (compartment l)
   Genes: SGSH

122. "Heparan-Glucosaminide N-Acetyltransferase, Lysosomal"
   Acetyl-CoA [cytosol] + "Heparan Sulfate, Degradation Product 7" [compartment l] → CoA [cytosol] + Hydrogen Ion [compartment l] + "Heparan Sulfate, Degradation Product 8" [compartment l]

123. "Alpha-N-Acetylglucosaminidase, Lysosomal"
   H2O + "Heparan Sulfate, Degradation Product 8" → N-Acetyl-D-glucosamine + "Heparan Sulfate, Degradation Product 9"  (compartment l)
   Genes: NAGLU

124. "Beta-Glucuronidase, Lysosomal"
   H2O + "Heparan Sulfate, Degradation Product 9" → D-Glucuronic acid + "Heparan Sulfate, Degradation Product 10"  (compartment l)
   Genes: GUSB

125. "Alpha-N-Acetylglucosaminidase, Lysosomal"
   H2O + GlcNac-Glca-(Gal)2-Xyl → N-Acetyl-D-glucosamine + "Glca-Beta-1,3-Gal-Beta-1,3-Gal-Beta-1,4-Xylose"  (compartment l)
   Genes: NAGLU

126. "Degradation of Proteoglycan Linkage Region, Lysosomal"
   3 H2O + "Glca-Beta-1,3-Gal-Beta-1,3-Gal-Beta-1,4-Xylose" → 2 D-Galactose + D-Glucuronic acid + D-Xylose  (compartment l)

127. "Heparan-N-Sulfatase, Lysosomal"
   H2O + "Heparan Sulfate, Degradation Product 18" → Hydrogen Ion + Sulfate + "Heparan Sulfate, Degradation Product 19"  (compartment l)
   Genes: SGSH

128. "Heparan-Glucosaminide N-Acetyltransferase, Lysosomal"
   Acetyl-CoA [cytosol] + "Heparan Sulfate, Degradation Product 19" [compartment l] → CoA [cytosol] + Hydrogen Ion [compartment l] + "Heparan Sulfate, Degradation Product 20" [compartment l]

129. "Alpha-N-Acetylglucosaminidase, Lysosomal"
   H2O + "Heparan Sulfate, Degradation Product 20" → N-Acetyl-D-glucosamine + "Idoa2S-Beta-1,4-GlcNac(3S)-Alpha-1,4-Glca-Beta-1,3-Gal-Beta-1,3-Gal-Beta-1,4-Xylose"  (compartment l)
   Genes: NAGLU

130. "Iduronate-2-Sulfatase, Lysosomal"
   H2O + "Idoa2S-Beta-1,4-GlcNac(3S)-Alpha-1,4-Glca-Beta-1,3-Gal-Beta-1,3-Gal-Beta-1,4-Xylose" → Hydrogen Ion + Sulfate + "Idoa-Beta-1,4-GlcNac(3S)-Alpha-1,4-Glca-Beta-1,3-Gal-Beta-1,3-Gal-Beta-1,4-Xylose"  (compartment l)
   Genes: IDS or IDS

131. "Alpha-L-Iduronidase, Lysosomal"
   H2O + "Idoa-Beta-1,4-GlcNac(3S)-Alpha-1,4-Glca-Beta-1,3-Gal-Beta-1,3-Gal-Beta-1,4-Xylose" → Iduronic acid + "GlcNac(3S)-Alpha-1,4-Glca-Beta-1,3-Gal-Beta-1,3-Gal-Beta-1,4-Xylose"  (compartment l)
   Genes: IDUA

132. "Heparan-N-Sulfatase, Lysosomal"
   H2O + "Heparan Sulfate, Degradation Product 1" → Hydrogen Ion + Sulfate + "Heparan Sulfate, Degradation Product 2"  (compartment l)
   Genes: SGSH

133. "Heparan-Glucosaminide N-Acetyltransferase, Lysosomal"
   Acetyl-CoA [cytosol] + "Heparan Sulfate, Degradation Product 2" [compartment l] → CoA [cytosol] + Hydrogen Ion [compartment l] + "Heparan Sulfate, Degradation Product 3" [compartment l]

134. "Alpha-N-Acetylglucosaminidase, Lysosomal"
   H2O + "Heparan Sulfate, Degradation Product 3" → N-Acetyl-D-glucosamine + "Heparan Sulfate, Degradation Product 4"  (compartment l)
   Genes: NAGLU

135. "Alpha-L-Iduronidase, Lysosomal"
   H2O + "Heparan Sulfate, Degradation Product 4" → "Heparan Sulfate, Degradation Product 5" + Iduronic acid  (compartment l)
   Genes: IDUA

136. "Heparan Sulfate Proteoglycan Protease, Lysosomal (Endosome)"
   H2O + Heparan Sulfate Proteoglycan → Protein-Linked Serine Residue (Glycosaminoglycan Attachment Site) + Heparan sulfate  (compartment l)

137. "N-Acetylglucosamine-6-Sulfatase, Lysosomal"
   H2O + Heparan sulfate ⇌ Hydrogen Ion + Sulfate + "Heparan Sulfate, Degradation Product 1"  (compartment l)
   Genes: GNS

138. "N-Acetylglucosamine-3-Sulfatase, Lysosomal"
   H2O + "Heparan Sulfate, Degradation Product 10" ⇌ Hydrogen Ion + Sulfate + "Heparan Sulfate, Degradation Product 11"  (compartment l)

139. "N-Acetylglucosamine-3-Sulfatase, Lysosomal"
   H2O + "Heparan Sulfate, Degradation Product 17" ⇌ Hydrogen Ion + Sulfate + "Heparan Sulfate, Degradation Product 18"  (compartment l)

140. "N-Acetylglucosamine-3-Sulfatase, Lysosomal"
   H2O + "GlcNac(3S)-Alpha-1,4-Glca-Beta-1,3-Gal-Beta-1,3-Gal-Beta-1,4-Xylose" ⇌ Hydrogen Ion + Sulfate + GlcNac-Glca-(Gal)2-Xyl  (compartment l)

141. "N-Acetylglucosamine-6-Sulfatase, Lysosomal"
   H2O + "Heparan Sulfate, Degradation Product 5" ⇌ Hydrogen Ion + Sulfate + "Heparan Sulfate, Degradation Product 6"  (compartment l)
   Genes: GNS

142. "N-Acetylglucosamine-6-Sulfatase, Lysosomal"
   H2O + "Heparan Sulfate, Degradation Product 11" ⇌ Hydrogen Ion + Sulfate + "Heparan Sulfate, Degradation Product 12"  (compartment l)
   Genes: GNS

143. "Heparan-N-Sulfatase, Lysosomal"
   H2O + "Heparan Sulfate, Degradation Product 12" → Hydrogen Ion + Sulfate + "Heparan Sulfate, Degradation Product 13"  (compartment l)
   Genes: SGSH

144. "Heparan-Glucosaminide N-Acetyltransferase, Lysosomal"
   Acetyl-CoA [cytosol] + "Heparan Sulfate, Degradation Product 13" [compartment l] → CoA [cytosol] + Hydrogen Ion [compartment l] + "Heparan Sulfate, Degradation Product 14" [compartment l]

145. "Alpha-N-Acetylglucosaminidase, Lysosomal"
   H2O + "Heparan Sulfate, Degradation Product 14" → N-Acetyl-D-glucosamine + "Heparan Sulfate, Degradation Product 15"  (compartment l)
   Genes: NAGLU

146. "Iduronate-2-Sulfatase, Lysosomal"
   H2O + "Heparan Sulfate, Degradation Product 15" → Hydrogen Ion + Sulfate + "Heparan Sulfate, Degradation Product 16"  (compartment l)
   Genes: IDS or IDS

147. "Alpha-L-Iduronidase, Lysosomal"
   H2O + "Heparan Sulfate, Degradation Product 16" → Iduronic acid + "Heparan Sulfate, Degradation Product 17"  (compartment l)
   Genes: IDUA

148. "Heparan-N-Sulfatase, Lysosomal"
   H2O + "Heparan Sulfate, Degradation Product 6" → Hydrogen Ion + Sulfate + "Heparan Sulfate, Degradation Product 7"  (compartment l)
   Genes: SGSH

149. "Heparan-Glucosaminide N-Acetyltransferase, Lysosomal"
   Acetyl-CoA [cytosol] + "Heparan Sulfate, Degradation Product 7" [compartment l] → CoA [cytosol] + Hydrogen Ion [compartment l] + "Heparan Sulfate, Degradation Product 8" [compartment l]

150. "Alpha-N-Acetylglucosaminidase, Lysosomal"
   H2O + "Heparan Sulfate, Degradation Product 8" → N-Acetyl-D-glucosamine + "Heparan Sulfate, Degradation Product 9"  (compartment l)
   Genes: NAGLU

Subsystem: Heparan sulfate degradation